Vitamin B6 metabolism in Erysipelotrichaceae nov ERR2221179
Subsystem of AGORA2 Erysipelotrichaceae nov ERR2221179, a genome-scale metabolic model of Erysipelotrichaceae nov ERR2221179, version 2.01. It holds 3 reactions and 2 genes.

reaction | equation | compartment | EC | gene rule | PMID
4HTHRS: 4-Hydroxy-L-threonine synthase | H2O + O-Phospho-4-hydroxy-L-threonine → 4-Hydroxy-L-threonine + phosphate | cytosol | 4.2.3.1 | ERR2221179.contigs.RAST.CDS.421 | -
E4PD: Erythrose 4-phosphate dehydrogenase | D-Erythrose 4-phosphate + H2O + NAD+ ⇌ 4-Phospho-D-erythronate + 2 H+ + NADH | cytosol | 1.2.1.72 | ERR2221179.contigs.RAST.CDS.2892 | -
PLPS: Pyridoxine biosynthesis glutamine amidotransferase | Glyceraldehyde 3-phosphate + L-glutamine + D-ribulose 5-phosphate(2-) → L-glutamate + 3 H2O + H+ + phosphate + Pyridoxal 5-phosphate | cytosol | 2.4.2.- | - | -

Genes: ERR2221179.contigs.RAST.CDS.421, ERR2221179.contigs.RAST.CDS.2892